Lysine metabolism in Staphylococcus aureus KT Y21
Subsystem of AGORA2 Staphylococcus aureus KT Y21, a genome-scale metabolic model of Staphylococcus aureus KT Y21, version 2.01. It holds 8 reactions and 9 genes.

- L-Aspartate 4-semialdehyde + Pyruvate <-> 4-hydroxy-tetrahydrodipicolinate + H2O + H+ in the cytosol. 4-hydroxy-tetrahydrodipicolinate synthase, encoded by 1231382.3.1380.peg.
- 4-hydroxy-tetrahydrodipicolinate + H+ + NADH <-> H2O + NAD+ + 2,3,4,5-Tetrahydrodipicolinate in the cytosol. 4-hydroxy-tetrahydrodipicolinate reductase, encoded by 1231382.3.1381.peg.
- L-glutamate + H2O + H+ + 2,3,4,5-Tetrahydrodipicolinate -> LL-2,6-Diaminoheptanedioate + 2-Oxoglutarate in the cytosol. L,L-diaminopimelate aminotransferase (irreversible), encoded by 1231382.3.1382.peg.
- LL-2,6-Diaminoheptanedioate <-> meso-2,6-Diaminoheptanedioate in the cytosol. diaminopimelate epimerase (EC 5.1.1.7), encoded by C428_RS10730.
- meso-2,6-Diaminoheptanedioate + H+ -> CO2 + L-lysine in the cytosol. diaminopimelate decarboxylase (EC 4.1.1.20), encoded by 1231382.3.479_21.peg.
- H+ + L-lysine -> 1,5-Diaminopentane + CO2 in the cytosol. lysine decarboxylase (EC 4.1.1.18), encoded by C428_RS16135.
- 2-Oxoglutarate + N6-Acetyl-LL-2,6-diaminoheptanedioate <-> N Acetyl L 2 amino 6 oxopimelate + L-glutamate in the cytosol. Acetyl-L,L-diaminopimelate aminotransferase (EC 2.6.1.-), encoded by 1231382.3.1215.peg or 1231382.3.1383.peg.
- H2O + N6-Acetyl-LL-2,6-diaminoheptanedioate -> LL-2,6-Diaminoheptanedioate + Acetate in the cytosol. N-acetyl-L,L-diaminopimelate deacetylase irreversible, encoded by 1231382.3.1384_18.peg.

Genes: 1231382.3.1382.peg, 1231382.3.1381.peg, 1231382.3.1380.peg, 1231382.3.1215.peg, 1231382.3.1383.peg, 1231382.3.1384_18.peg, 1231382.3.479_21.peg, C428_RS10730, C428_RS16135